Reactions with no subsystem in an organism or community that the file does not name (part 23 of 174)
Subsystem of irreversible_cochliobolus_maize_leaf_community (niazchebuet/mazie_CH), a genome-scale metabolic model of an organism or community that the file does not name. It holds 3767 reactions and 3447 genes.

749. (rev) (MR00810[d]_REV)
   Cis-Delta7-3-Oxo-Cerotoyl-Acps + CO2 + Holo-Acp-Synthases -> Malonyl-[Acyl-Carrier Protein] + Cis-Delta5-Lignoceroyl-Acps  (d)
   Genes: GRMZM2G003190 or GRMZM2G012863 or GRMZM2G003190 or GRMZM2G168956 or GRMZM2G003190 or fae2 or GRMZM2G003190 or GRMZM2G111677 or GRMZM2G003190 or GRMZM5G854500 or GRMZM2G003190 or GRMZM2G151476 or GRMZM2G003190 or GRMZM2G152105 or GRMZM2G003190 or GRMZM2G104626 or GRMZM2G003190 or AC233893.1_FGP003 or GRMZM2G003190 or GRMZM2G036411 or GRMZM2G003190 or GRMZM2G060481 or GRMZM2G003190 or GRMZM2G393897 or GRMZM2G003190 or GRMZM2G108894 or GRMZM2G003190 or GRMZM2G072205 or GRMZM2G003190 or GRMZM2G135498 or GRMZM2G003190 or GRMZM2G168304 or GRMZM2G003190 or GRMZM2G160417 or GRMZM2G003190 or GRMZM2G156620 or GRMZM2G003190 or GRMZM2G477683 or GRMZM2G003190 or GRMZM2G007757 or GRMZM2G003190 or GRMZM2G569948 or GRMZM2G003190 or GRMZM5G894016 or GRMZM2G003190 or GRMZM2G003501 or GRMZM2G003190 or GRMZM2G062718 or GRMZM2G003190 or GRMZM2G409312 or GRMZM2G003190 or GRMZM2G022563 or GRMZM2G003190 or GRMZM2G124335 or GRMZM2G003190 or GRMZM2G445602 or GRMZM2G003190 or GRMZM2G164974 or GRMZM2G003190 or GRMZM2G149636 or GRMZM2G003190 or GRMZM2G003138 or GRMZM2G003190 or GRMZM2G063024 or GRMZM2G003190 or GRMZM2G380650 or GRMZM2G003190 or GRMZM2G167438 or GRMZM2G012863 or GRMZM2G168956 or GRMZM2G012863 or fae2 or GRMZM2G012863 or GRMZM2G111677 or GRMZM2G012863 or GRMZM5G854500 or GRMZM2G012863 or GRMZM2G151476 or GRMZM2G012863 or GRMZM2G152105 or GRMZM2G012863 or GRMZM2G104626 or GRMZM2G012863 or AC233893.1_FGP003 or GRMZM2G012863 or GRMZM2G036411 or GRMZM2G012863 or GRMZM2G060481 or GRMZM2G012863 or GRMZM2G393897 or GRMZM2G012863 or GRMZM2G108894 or GRMZM2G012863 or GRMZM2G072205 or GRMZM2G012863 or GRMZM2G135498 or GRMZM2G012863 or GRMZM2G168304 or GRMZM2G012863 or GRMZM2G160417 or GRMZM2G012863 or GRMZM2G156620 or GRMZM2G012863 or GRMZM2G477683 or GRMZM2G012863 or GRMZM2G007757 or GRMZM2G012863 or GRMZM2G569948 or GRMZM2G012863 or GRMZM5G894016 or GRMZM2G012863 or GRMZM2G003501 or GRMZM2G012863 or GRMZM2G062718 or GRMZM2G012863 or GRMZM2G409312 or GRMZM2G012863 or GRMZM2G022563 or GRMZM2G012863 or GRMZM2G124335 or GRMZM2G012863 or GRMZM2G445602 or GRMZM2G012863 or GRMZM2G164974 or GRMZM2G012863 or GRMZM2G149636 or GRMZM2G012863 or GRMZM2G003138 or GRMZM2G012863 or GRMZM2G063024 or GRMZM2G012863 or GRMZM2G380650 or GRMZM2G012863 or GRMZM2G167438 or GRMZM2G168956 or fae2 or GRMZM2G168956 or GRMZM2G111677 or GRMZM2G168956 or GRMZM5G854500 or GRMZM2G168956 or GRMZM2G151476 or GRMZM2G168956 or GRMZM2G152105 or GRMZM2G168956 or GRMZM2G104626 or GRMZM2G168956 or AC233893.1_FGP003 or GRMZM2G168956 or GRMZM2G036411 or GRMZM2G168956 or GRMZM2G060481 or GRMZM2G168956 or GRMZM2G393897 or GRMZM2G168956 or GRMZM2G108894 or GRMZM2G168956 or GRMZM2G072205 or GRMZM2G168956 or GRMZM2G135498 or GRMZM2G168956 or GRMZM2G168304 or GRMZM2G168956 or GRMZM2G160417 or GRMZM2G168956 or GRMZM2G156620 or GRMZM2G168956 or GRMZM2G477683 or GRMZM2G168956 or GRMZM2G007757 or GRMZM2G168956 or GRMZM2G569948 or GRMZM2G168956 or GRMZM5G894016 or GRMZM2G168956 or GRMZM2G003501 or GRMZM2G168956 or GRMZM2G062718 or GRMZM2G168956 or GRMZM2G409312 or GRMZM2G168956 or GRMZM2G022563 or GRMZM2G168956 or GRMZM2G124335 or GRMZM2G168956 or GRMZM2G445602 or GRMZM2G168956 or GRMZM2G164974 or GRMZM2G168956 or GRMZM2G149636 or GRMZM2G168956 or GRMZM2G003138 or GRMZM2G168956 or GRMZM2G063024 or GRMZM2G168956 or GRMZM2G380650 or GRMZM2G168956 or GRMZM2G167438 or fae2 or GRMZM2G111677 or fae2 or GRMZM5G854500 or fae2 or GRMZM2G151476 or fae2 or GRMZM2G152105 or fae2 or GRMZM2G104626 or fae2 or AC233893.1_FGP003 or fae2 or GRMZM2G036411 or fae2 or GRMZM2G060481 or fae2 or GRMZM2G393897 or fae2 or GRMZM2G108894 or fae2 or GRMZM2G072205 or fae2 or GRMZM2G135498 or fae2 or GRMZM2G168304 or fae2 or GRMZM2G160417 or fae2 or GRMZM2G156620 or fae2 or GRMZM2G477683 or fae2 or GRMZM2G007757 or fae2 or GRMZM2G569948 or fae2 or GRMZM5G894016 or fae2 or GRMZM2G003501 or fae2 or GRMZM2G062718 or fae2 or GRMZM2G409312 or fae2 or GRMZM2G022563 or fae2 or GRMZM2G124335 or fae2 or GRMZM2G445602 or fae2 or GRMZM2G164974 or fae2 or GRMZM2G149636 or fae2 or GRMZM2G003138 or fae2 or GRMZM2G063024 or fae2 or GRMZM2G380650 or fae2 or GRMZM2G167438 or GRMZM2G111677 or GRMZM5G854500 or GRMZM2G111677 or GRMZM2G151476 or GRMZM2G111677 or GRMZM2G152105 or GRMZM2G111677 or GRMZM2G104626 or GRMZM2G111677 or AC233893.1_FGP003 or GRMZM2G111677 or GRMZM2G036411 or GRMZM2G111677 or GRMZM2G060481 or GRMZM2G111677 or GRMZM2G393897 or GRMZM2G111677 or GRMZM2G108894 or GRMZM2G111677 or GRMZM2G072205 or GRMZM2G111677 or GRMZM2G135498 or GRMZM2G111677 or GRMZM2G168304 or GRMZM2G111677 or GRMZM2G160417 or GRMZM2G111677 or GRMZM2G156620 or GRMZM2G111677 or GRMZM2G477683 or GRMZM2G111677 or GRMZM2G007757 or GRMZM2G111677 or GRMZM2G569948 or GRMZM2G111677 or GRMZM5G894016 or GRMZM2G111677 or GRMZM2G003501 or GRMZM2G111677 or GRMZM2G062718 or GRMZM2G111677 or GRMZM2G409312 or GRMZM2G111677 or GRMZM2G022563 or GRMZM2G111677 or GRMZM2G124335 or GRMZM2G111677 or GRMZM2G445602 or GRMZM2G111677 or GRMZM2G164974 or GRMZM2G111677 or GRMZM2G149636 or GRMZM2G111677 or GRMZM2G003138 or GRMZM2G111677 or GRMZM2G063024 or GRMZM2G111677 or GRMZM2G380650 or GRMZM2G111677 or GRMZM2G167438 or GRMZM5G854500 or GRMZM2G151476 or GRMZM5G854500 or GRMZM2G152105 or GRMZM5G854500 or GRMZM2G104626 or GRMZM5G854500 or AC233893.1_FGP003 or GRMZM5G854500 or GRMZM2G036411 or GRMZM5G854500 or GRMZM2G060481 or GRMZM5G854500 or GRMZM2G393897 or GRMZM5G854500 or GRMZM2G108894 or GRMZM5G854500 or GRMZM2G072205 or GRMZM5G854500 or GRMZM2G135498 or GRMZM5G854500 or GRMZM2G168304 or GRMZM5G854500 or GRMZM2G160417 or GRMZM5G854500 or GRMZM2G156620 or GRMZM5G854500 or GRMZM2G477683 or GRMZM5G854500 or GRMZM2G007757 or GRMZM5G854500 or GRMZM2G569948 or GRMZM5G854500 or GRMZM5G894016 or GRMZM5G854500 or GRMZM2G003501 or GRMZM5G854500 or GRMZM2G062718 or GRMZM5G854500 or GRMZM2G409312 or GRMZM5G854500 or GRMZM2G022563 or GRMZM5G854500 or GRMZM2G124335 or GRMZM5G854500 or GRMZM2G445602 or GRMZM5G854500 or GRMZM2G164974 or GRMZM5G854500 or GRMZM2G149636 or GRMZM5G854500 or GRMZM2G003138 or GRMZM5G854500 or GRMZM2G063024 or GRMZM5G854500 or GRMZM2G380650 or GRMZM5G854500 or GRMZM2G167438 or GRMZM2G151476 or GRMZM2G152105 or GRMZM2G151476 or GRMZM2G104626 or GRMZM2G151476 or AC233893.1_FGP003 or GRMZM2G151476 or GRMZM2G036411 or GRMZM2G151476 or GRMZM2G060481 or GRMZM2G151476 or GRMZM2G393897 or GRMZM2G151476 or GRMZM2G108894 or GRMZM2G151476 or GRMZM2G072205 or GRMZM2G151476 or GRMZM2G135498 or GRMZM2G151476 or GRMZM2G168304 or GRMZM2G151476 or GRMZM2G160417 or GRMZM2G151476 or GRMZM2G156620 or GRMZM2G151476 or GRMZM2G477683 or GRMZM2G151476 or GRMZM2G007757 or GRMZM2G151476 or GRMZM2G569948 or GRMZM2G151476 or GRMZM5G894016 or GRMZM2G151476 or GRMZM2G003501 or GRMZM2G151476 or GRMZM2G062718 or GRMZM2G151476 or GRMZM2G409312 or GRMZM2G151476 or GRMZM2G022563 or GRMZM2G151476 or GRMZM2G124335 or GRMZM2G151476 or GRMZM2G445602 or GRMZM2G151476 or GRMZM2G164974 or GRMZM2G151476 or GRMZM2G149636 or GRMZM2G151476 or GRMZM2G003138 or GRMZM2G151476 or GRMZM2G063024 or GRMZM2G151476 or GRMZM2G380650 or GRMZM2G151476 or GRMZM2G167438 or GRMZM2G152105 or GRMZM2G104626 or GRMZM2G152105 or AC233893.1_FGP003 or GRMZM2G152105 or GRMZM2G036411 or GRMZM2G152105 or GRMZM2G060481 or GRMZM2G152105 or GRMZM2G393897 or GRMZM2G152105 or GRMZM2G108894 or GRMZM2G152105 or GRMZM2G072205 or GRMZM2G152105 or GRMZM2G135498 or GRMZM2G152105 or GRMZM2G168304 or GRMZM2G152105 or GRMZM2G160417 or GRMZM2G152105 or GRMZM2G156620 or GRMZM2G152105 or GRMZM2G477683 or GRMZM2G152105 or GRMZM2G007757 or GRMZM2G152105 or GRMZM2G569948 or GRMZM2G152105 or GRMZM5G894016 or GRMZM2G152105 or GRMZM2G003501 or GRMZM2G152105 or GRMZM2G062718 or GRMZM2G152105 or GRMZM2G409312 or GRMZM2G152105 or GRMZM2G022563 or GRMZM2G152105 or GRMZM2G124335 or GRMZM2G152105 or GRMZM2G445602 or GRMZM2G152105 or GRMZM2G164974 or GRMZM2G152105 or GRMZM2G149636 or GRMZM2G152105 or GRMZM2G003138 or GRMZM2G152105 or GRMZM2G063024 or GRMZM2G152105 or GRMZM2G380650 or GRMZM2G152105 or GRMZM2G167438 or GRMZM2G104626 or AC233893.1_FGP003 or GRMZM2G104626 or GRMZM2G036411 or GRMZM2G104626 or GRMZM2G060481 or GRMZM2G104626 or GRMZM2G393897 or GRMZM2G104626 or GRMZM2G108894 or GRMZM2G104626 or GRMZM2G072205 or GRMZM2G104626 or GRMZM2G135498 or GRMZM2G104626 or GRMZM2G168304 or GRMZM2G104626 or GRMZM2G160417 or GRMZM2G104626 or GRMZM2G156620 or GRMZM2G104626 or GRMZM2G477683 or GRMZM2G104626 or GRMZM2G007757 or GRMZM2G104626 or GRMZM2G569948 or GRMZM2G104626 or GRMZM5G894016 or GRMZM2G104626 or GRMZM2G003501 or GRMZM2G104626 or GRMZM2G062718 or GRMZM2G104626 or GRMZM2G409312 or GRMZM2G104626 or GRMZM2G022563 or GRMZM2G104626 or GRMZM2G124335 or GRMZM2G104626 or GRMZM2G445602 or GRMZM2G104626 or GRMZM2G164974 or GRMZM2G104626 or GRMZM2G149636 or GRMZM2G104626 or GRMZM2G003138 or GRMZM2G104626 or GRMZM2G063024 or GRMZM2G104626 or GRMZM2G380650 or GRMZM2G104626 or GRMZM2G167438 or AC233893.1_FGP003 or GRMZM2G036411 or AC233893.1_FGP003 or GRMZM2G060481 or AC233893.1_FGP003 or GRMZM2G393897 or AC233893.1_FGP003 or GRMZM2G108894 or AC233893.1_FGP003 or GRMZM2G072205 or AC233893.1_FGP003 or GRMZM2G135498 or AC233893.1_FGP003 or GRMZM2G168304 or AC233893.1_FGP003 or GRMZM2G160417 or AC233893.1_FGP003 or GRMZM2G156620 or AC233893.1_FGP003 or GRMZM2G477683 or AC233893.1_FGP003 or GRMZM2G007757 or AC233893.1_FGP003 or GRMZM2G569948 or AC233893.1_FGP003 or GRMZM5G894016 or AC233893.1_FGP003 or GRMZM2G003501 or AC233893.1_FGP003 or GRMZM2G062718 or AC233893.1_FGP003 or GRMZM2G409312 or AC233893.1_FGP003 or GRMZM2G022563 or AC233893.1_FGP003 or GRMZM2G124335 or AC233893.1_FGP003 or GRMZM2G445602 or AC233893.1_FGP003 or GRMZM2G164974 or AC233893.1_FGP003 or GRMZM2G149636 or AC233893.1_FGP003 or GRMZM2G003138 or AC233893.1_FGP003 or GRMZM2G063024 or AC233893.1_FGP003 or GRMZM2G380650 or AC233893.1_FGP003 or GRMZM2G167438 or GRMZM2G036411 or GRMZM2G060481 or GRMZM2G036411 or GRMZM2G393897 or GRMZM2G036411 or GRMZM2G108894 or GRMZM2G036411 or GRMZM2G072205 or GRMZM2G036411 or GRMZM2G135498 or GRMZM2G036411 or GRMZM2G168304 or GRMZM2G036411 or GRMZM2G160417 or GRMZM2G036411 or GRMZM2G156620 or GRMZM2G036411 or GRMZM2G477683 or GRMZM2G036411 or GRMZM2G007757 or GRMZM2G036411 or GRMZM2G569948 or GRMZM2G036411 or GRMZM5G894016 or GRMZM2G036411 or GRMZM2G003501 or GRMZM2G036411 or GRMZM2G062718 or GRMZM2G036411 or GRMZM2G409312 or GRMZM2G036411 or GRMZM2G022563 or GRMZM2G036411 or GRMZM2G124335 or GRMZM2G036411 or GRMZM2G445602 or GRMZM2G036411 or GRMZM2G164974 or GRMZM2G036411 or GRMZM2G149636 or GRMZM2G036411 or GRMZM2G003138 or GRMZM2G036411 or GRMZM2G063024 or GRMZM2G036411 or GRMZM2G380650 or GRMZM2G036411 or GRMZM2G167438 or GRMZM2G060481 or GRMZM2G393897 or GRMZM2G060481 or GRMZM2G108894 or GRMZM2G060481 or GRMZM2G072205 or GRMZM2G060481 or GRMZM2G135498 or GRMZM2G060481 or GRMZM2G168304 or GRMZM2G060481 or GRMZM2G160417 or GRMZM2G060481 or GRMZM2G156620 or GRMZM2G060481 or GRMZM2G477683 or GRMZM2G060481 or GRMZM2G007757 or GRMZM2G060481 or GRMZM2G569948 or GRMZM2G060481 or GRMZM5G894016 or GRMZM2G060481 or GRMZM2G003501 or GRMZM2G060481 or GRMZM2G062718 or GRMZM2G060481 or GRMZM2G409312 or GRMZM2G060481 or GRMZM2G022563 or GRMZM2G060481 or GRMZM2G124335 or GRMZM2G060481 or GRMZM2G445602 or GRMZM2G060481 or GRMZM2G164974 or GRMZM2G060481 or GRMZM2G149636 or GRMZM2G060481 or GRMZM2G003138 or GRMZM2G060481 or GRMZM2G063024 or GRMZM2G060481 or GRMZM2G380650 or GRMZM2G060481 or GRMZM2G167438 or GRMZM2G393897 or GRMZM2G108894 or GRMZM2G393897 or GRMZM2G072205 or GRMZM2G393897 or GRMZM2G135498 or GRMZM2G393897 or GRMZM2G168304 or GRMZM2G393897 or GRMZM2G160417 or GRMZM2G393897 or GRMZM2G156620 or GRMZM2G393897 or GRMZM2G477683 or GRMZM2G393897 or GRMZM2G007757 or GRMZM2G393897 or GRMZM2G569948 or GRMZM2G393897 or GRMZM5G894016 or GRMZM2G393897 or GRMZM2G003501 or GRMZM2G393897 or GRMZM2G062718 or GRMZM2G393897 or GRMZM2G409312 or GRMZM2G393897 or GRMZM2G022563 or GRMZM2G393897 or GRMZM2G124335 or GRMZM2G393897 or GRMZM2G445602 or GRMZM2G393897 or GRMZM2G164974 or GRMZM2G393897 or GRMZM2G149636 or GRMZM2G393897 or GRMZM2G003138 or GRMZM2G393897 or GRMZM2G063024 or GRMZM2G393897 or GRMZM2G380650 or GRMZM2G393897 or GRMZM2G167438 or GRMZM2G108894 or GRMZM2G072205 or GRMZM2G108894 or GRMZM2G135498 or GRMZM2G108894 or GRMZM2G168304 or GRMZM2G108894 or GRMZM2G160417 or GRMZM2G108894 or GRMZM2G156620 or GRMZM2G108894 or GRMZM2G477683 or GRMZM2G108894 or GRMZM2G007757 or GRMZM2G108894 or GRMZM2G569948 or GRMZM2G108894 or GRMZM5G894016 or GRMZM2G108894 or GRMZM2G003501 or GRMZM2G108894 or GRMZM2G062718 or GRMZM2G108894 or GRMZM2G409312 or GRMZM2G108894 or GRMZM2G022563 or GRMZM2G108894 or GRMZM2G124335 or GRMZM2G108894 or GRMZM2G445602 or GRMZM2G108894 or GRMZM2G164974 or GRMZM2G108894 or GRMZM2G149636 or GRMZM2G108894 or GRMZM2G003138 or GRMZM2G108894 or GRMZM2G063024 or GRMZM2G108894 or GRMZM2G380650 or GRMZM2G108894 or GRMZM2G167438 or GRMZM2G072205 or GRMZM2G135498 or GRMZM2G072205 or GRMZM2G168304 or GRMZM2G072205 or GRMZM2G160417 or GRMZM2G072205 or GRMZM2G156620 or GRMZM2G072205 or GRMZM2G477683 or GRMZM2G072205 or GRMZM2G007757 or GRMZM2G072205 or GRMZM2G569948 or GRMZM2G072205 or GRMZM5G894016 or GRMZM2G072205 or GRMZM2G003501 or GRMZM2G072205 or GRMZM2G062718 or GRMZM2G072205 or GRMZM2G409312 or GRMZM2G072205 or GRMZM2G022563 or GRMZM2G072205 or GRMZM2G124335 or GRMZM2G072205 or GRMZM2G445602 or GRMZM2G072205 or GRMZM2G164974 or GRMZM2G072205 or GRMZM2G149636 or GRMZM2G072205 or GRMZM2G003138 or GRMZM2G072205 or GRMZM2G063024 or GRMZM2G072205 or GRMZM2G380650 or GRMZM2G072205 or GRMZM2G167438 or GRMZM2G135498 or GRMZM2G168304 or GRMZM2G135498 or GRMZM2G160417 or GRMZM2G135498 or GRMZM2G156620 or GRMZM2G135498 or GRMZM2G477683 or GRMZM2G135498 or GRMZM2G007757 or GRMZM2G135498 or GRMZM2G569948 or GRMZM2G135498 or GRMZM5G894016 or GRMZM2G135498 or GRMZM2G003501 or GRMZM2G135498 or GRMZM2G062718 or GRMZM2G135498 or GRMZM2G409312 or GRMZM2G135498 or GRMZM2G022563 or GRMZM2G135498 or GRMZM2G124335 or GRMZM2G135498 or GRMZM2G445602 or GRMZM2G135498 or GRMZM2G164974 or GRMZM2G135498 or GRMZM2G149636 or GRMZM2G135498 or GRMZM2G003138 or GRMZM2G135498 or GRMZM2G063024 or GRMZM2G135498 or GRMZM2G380650 or GRMZM2G135498 or GRMZM2G167438 or GRMZM2G168304 or GRMZM2G160417 or GRMZM2G168304 or GRMZM2G156620 or GRMZM2G168304 or GRMZM2G477683 or GRMZM2G168304 or GRMZM2G007757 or GRMZM2G168304 or GRMZM2G569948 or GRMZM2G168304 or GRMZM5G894016 or GRMZM2G168304 or GRMZM2G003501 or GRMZM2G168304 or GRMZM2G062718 or GRMZM2G168304 or GRMZM2G409312 or GRMZM2G168304 or GRMZM2G022563 or GRMZM2G168304 or GRMZM2G124335 or GRMZM2G168304 or GRMZM2G445602 or GRMZM2G168304 or GRMZM2G164974 or GRMZM2G168304 or GRMZM2G149636 or GRMZM2G168304 or GRMZM2G003138 or GRMZM2G168304 or GRMZM2G063024 or GRMZM2G168304 or GRMZM2G380650 or GRMZM2G168304 or GRMZM2G167438 or GRMZM2G160417 or GRMZM2G156620 or GRMZM2G160417 or GRMZM2G477683 or GRMZM2G160417 or GRMZM2G007757 or GRMZM2G160417 or GRMZM2G569948 or GRMZM2G160417 or GRMZM5G894016 or GRMZM2G160417 or GRMZM2G003501 or GRMZM2G160417 or GRMZM2G062718 or GRMZM2G160417 or GRMZM2G409312 or GRMZM2G160417 or GRMZM2G022563 or GRMZM2G160417 or GRMZM2G124335 or GRMZM2G160417 or GRMZM2G445602 or GRMZM2G160417 or GRMZM2G164974 or GRMZM2G160417 or GRMZM2G149636 or GRMZM2G160417 or GRMZM2G003138 or GRMZM2G160417 or GRMZM2G063024 or GRMZM2G160417 or GRMZM2G380650 or GRMZM2G160417 or GRMZM2G167438 or GRMZM2G156620 or GRMZM2G477683 or GRMZM2G156620 or GRMZM2G007757 or GRMZM2G156620 or GRMZM2G569948 or GRMZM2G156620 or GRMZM5G894016 or GRMZM2G156620 or GRMZM2G003501 or GRMZM2G156620 or GRMZM2G062718 or GRMZM2G156620 or GRMZM2G409312 or GRMZM2G156620 or GRMZM2G022563 or GRMZM2G156620 or GRMZM2G124335 or GRMZM2G156620 or GRMZM2G445602 or GRMZM2G156620 or GRMZM2G164974 or GRMZM2G156620 or GRMZM2G149636 or GRMZM2G156620 or GRMZM2G003138 or GRMZM2G156620 or GRMZM2G063024 or GRMZM2G156620 or GRMZM2G380650 or GRMZM2G156620 or GRMZM2G167438 or GRMZM2G477683 or GRMZM2G007757 or GRMZM2G477683 or GRMZM2G569948 or GRMZM2G477683 or GRMZM5G894016 or GRMZM2G477683 or GRMZM2G003501 or GRMZM2G477683 or GRMZM2G062718 or GRMZM2G477683 or GRMZM2G409312 or GRMZM2G477683 or GRMZM2G022563 or GRMZM2G477683 or GRMZM2G124335 or GRMZM2G477683 or GRMZM2G445602 or GRMZM2G477683 or GRMZM2G164974 or GRMZM2G477683 or GRMZM2G149636 or GRMZM2G477683 or GRMZM2G003138 or GRMZM2G477683 or GRMZM2G063024 or GRMZM2G477683 or GRMZM2G380650 or GRMZM2G477683 or GRMZM2G167438 or GRMZM2G007757 or GRMZM2G569948 or GRMZM2G007757 or GRMZM5G894016 or GRMZM2G007757 or GRMZM2G003501 or GRMZM2G007757 or GRMZM2G062718 or GRMZM2G007757 or GRMZM2G409312 or GRMZM2G007757 or GRMZM2G022563 or GRMZM2G007757 or GRMZM2G124335 or GRMZM2G007757 or GRMZM2G445602 or GRMZM2G007757 or GRMZM2G164974 or GRMZM2G007757 or GRMZM2G149636 or GRMZM2G007757 or GRMZM2G003138 or GRMZM2G007757 or GRMZM2G063024 or GRMZM2G007757 or GRMZM2G380650 or GRMZM2G007757 or GRMZM2G167438 or GRMZM2G569948 or GRMZM5G894016 or GRMZM2G569948 or GRMZM2G003501 or GRMZM2G569948 or GRMZM2G062718 or GRMZM2G569948 or GRMZM2G409312 or GRMZM2G569948 or GRMZM2G022563 or GRMZM2G569948 or GRMZM2G124335 or GRMZM2G569948 or GRMZM2G445602 or GRMZM2G569948 or GRMZM2G164974 or GRMZM2G569948 or GRMZM2G149636 or GRMZM2G569948 or GRMZM2G003138 or GRMZM2G569948 or GRMZM2G063024 or GRMZM2G569948 or GRMZM2G380650 or GRMZM2G569948 or GRMZM2G167438 or GRMZM5G894016 or GRMZM2G003501 or GRMZM5G894016 or GRMZM2G062718 or GRMZM5G894016 or GRMZM2G409312 or GRMZM5G894016 or GRMZM2G022563 or GRMZM5G894016 or GRMZM2G124335 or GRMZM5G894016 or GRMZM2G445602 or GRMZM5G894016 or GRMZM2G164974 or GRMZM5G894016 or GRMZM2G149636 or GRMZM5G894016 or GRMZM2G003138 or GRMZM5G894016 or GRMZM2G063024 or GRMZM5G894016 or GRMZM2G380650 or GRMZM5G894016 or GRMZM2G167438 or GRMZM2G003501 or GRMZM2G062718 or GRMZM2G003501 or GRMZM2G409312 or GRMZM2G003501 or GRMZM2G022563 or GRMZM2G003501 or GRMZM2G124335 or GRMZM2G003501 or GRMZM2G445602 or GRMZM2G003501 or GRMZM2G164974 or GRMZM2G003501 or GRMZM2G149636 or GRMZM2G003501 or GRMZM2G003138 or GRMZM2G003501 or GRMZM2G063024 or GRMZM2G003501 or GRMZM2G380650 or GRMZM2G003501 or GRMZM2G167438 or GRMZM2G062718 or GRMZM2G409312 or GRMZM2G062718 or GRMZM2G022563 or GRMZM2G062718 or GRMZM2G124335 or GRMZM2G062718 or GRMZM2G445602 or GRMZM2G062718 or GRMZM2G164974 or GRMZM2G062718 or GRMZM2G149636 or GRMZM2G062718 or GRMZM2G003138 or GRMZM2G062718 or GRMZM2G063024 or GRMZM2G062718 or GRMZM2G380650 or GRMZM2G062718 or GRMZM2G167438 or GRMZM2G409312 or GRMZM2G022563 or GRMZM2G409312 or GRMZM2G124335 or GRMZM2G409312 or GRMZM2G445602 or GRMZM2G409312 or GRMZM2G164974 or GRMZM2G409312 or GRMZM2G149636 or GRMZM2G409312 or GRMZM2G003138 or GRMZM2G409312 or GRMZM2G063024 or GRMZM2G409312 or GRMZM2G380650 or GRMZM2G409312 or GRMZM2G167438 or GRMZM2G022563 or GRMZM2G124335 or GRMZM2G022563 or GRMZM2G445602 or GRMZM2G022563 or GRMZM2G164974 or GRMZM2G022563 or GRMZM2G149636 or GRMZM2G022563 or GRMZM2G003138 or GRMZM2G022563 or GRMZM2G063024 or GRMZM2G022563 or GRMZM2G380650 or GRMZM2G022563 or GRMZM2G167438 or GRMZM2G124335 or GRMZM2G445602 or GRMZM2G124335 or GRMZM2G164974 or GRMZM2G124335 or GRMZM2G149636 or GRMZM2G124335 or GRMZM2G003138 or GRMZM2G124335 or GRMZM2G063024 or GRMZM2G124335 or GRMZM2G380650 or GRMZM2G124335 or GRMZM2G167438 or GRMZM2G445602 or GRMZM2G164974 or GRMZM2G445602 or GRMZM2G149636 or GRMZM2G445602 or GRMZM2G003138 or GRMZM2G445602 or GRMZM2G063024 or GRMZM2G445602 or GRMZM2G380650 or GRMZM2G445602 or GRMZM2G167438 or GRMZM2G164974 or GRMZM2G149636 or GRMZM2G164974 or GRMZM2G003138 or GRMZM2G164974 or GRMZM2G063024 or GRMZM2G164974 or GRMZM2G380650 or GRMZM2G164974 or GRMZM2G167438 or GRMZM2G149636 or GRMZM2G003138 or GRMZM2G149636 or GRMZM2G063024 or GRMZM2G149636 or GRMZM2G380650 or GRMZM2G149636 or GRMZM2G167438 or GRMZM2G003138 or GRMZM2G063024 or GRMZM2G003138 or GRMZM2G380650 or GRMZM2G003138 or GRMZM2G167438 or GRMZM2G063024 or GRMZM2G380650 or GRMZM2G063024 or GRMZM2G167438 or GRMZM2G380650 or GRMZM2G167438